Ubiquinone and other terpenoid-quinone biosynthesis in Colwellia psychrerythraea 34H
Subsystem of KBase model GCF_000012325.1, a genome-scale metabolic model of Colwellia psychrerythraea 34H. It holds 15 reactions and 12 genes.
The model file names no subsystems; reactions are grouped by the subsystem or pathway that their identifiers have in BiGG, VMH, KEGG or MetaCyc, so a group may be only a fragment of its pathway.

1. L-Tyrosine:2-oxoglutarate aminotransferase, EC 2.6.1.1, 2.6.1.5, 2.6.1.57
   2-Oxoglutarate + L-Tyrosine <-> L-Glutamate + p-hydroxyphenylpyruvate  (cytosol)
   Genes: (CPS_RS15120 and CPS_RS22370 and CPS_RS17600) or CPS_RS17400

2. 4-Hydroxyphenylpyruvate:oxygen oxidoreductase (hydroxylating,decarboxylating), EC 1.13.11.27
   O2 + p-hydroxyphenylpyruvate <-> CO2 + Homogentisate  (cytosol)
   Genes: CPS_RS15555

3. chorismate pyruvate-lyase (4-hydroxybenzoate-forming), EC 4.1.3.40
   Chorismate -> Pyruvate + 4-Hydroxybenzoate  (cytosol)
   Genes: CPS_RS00565

4. solanesyl-diphosphate:4-hydroxybenzoate nonaprenyltransferase, EC 2.5.1.39
   4-Hydroxybenzoate + Solanesyl diphosphate <-> PPi + H+ + Nonaprenyl-4-hydroxybenzoate  (cytosol)
   Genes: CPS_RS00570

5. all-trans-octaprenyl-diphosphate:4-hydroxybenzoate 3-octaprenyltransferase, EC 2.5.1.-, 2.5.1.39
   4-Hydroxybenzoate + Farnesylfarnesylgeraniol -> PPi + H+ + 3-Octaprenyl-4-hydroxybenzoate  (cytosol)
   Genes: CPS_RS00570

6. 3-octaprenyl-4-hydroxybenzoate carboxy-lyase, EC 4.1.1.-
   H+ + 3-Octaprenyl-4-hydroxybenzoate -> CO2 + 2-Octaprenylphenol  (cytosol)
   Genes: CPS_RS00815 or CPS_RS01830

7. rxn03394, EC 1.14.13.-
   NADPH + O2 + H+ + 2-Octaprenylphenol -> H2O + NADP + 2-Octaprenyl-6-hydroxyphenol  (cytosol)
   Genes: CPS_RS01365

8. S-adenosyl-L-methionine:3-(all-trans-octaprenyl)benzene-1,2-diol 2-O-methyltransferase, EC 2.1.1.222
   S-Adenosyl-L-methionine + 2-Octaprenyl-6-hydroxyphenol <-> S-Adenosyl-homocysteine + H+ + 2-Octaprenyl-6-methoxyphenol  (cytosol)
   Genes: CPS_RS10365

9. 3-demethylubiquinone-9 3-o-methyltransferase, EC 2.1.1.64
   S-Adenosyl-L-methionine + 2-Octaprenyl-3-methyl-5-hydroxy-6-methoxy-1,4-benzoquinone <-> S-Adenosyl-homocysteine + H+ + Ubiquinone-8  (cytosol)
   Genes: CPS_RS10365

10. Chorismate hydroxymutase, EC 5.4.4.2, 5.4.99.6
   Chorismate -> Isochorismate  (cytosol)

11. (1R,6R)-6-hydroxy-2-succinylcyclohexa-2,4-diene-1-carboxylate hydrolyase (2-succinylbenzoate-forming), EC 4.2.1.113
   SHCHC -> H2O + Succinylbenzoate  (cytosol)

12. O-Succinylbenzoate:CoA ligase (AMP-forming), EC 6.2.1.26
   ATP + CoA + Succinylbenzoate -> PPi + AMP + H+ + Succinylbenzoyl-CoA  (cytosol)

13. O-Succinylbenzoyl-CoA 1,4-dihydroxy-2-naphthoate-lyase, EC 4.1.3.36
   Succinylbenzoyl-CoA -> CoA + 1-4-Dihydroxy-2-naphthoate  (cytosol)

14. rxn03397_c0, EC 2.1.1.201
   S-Adenosyl-L-methionine + 2-Octaprenyl-6-methoxy-1,4-benzoquinone -> S-Adenosyl-homocysteine + H+ + 2-Octaprenyl-3-methyl-6-methoxy-1,4-benzoquinone  (cytosol)

15. 2-Octaprenyl-3-methyl-6-methoxy-1,4-benzoquinone ,NADPH2:oxygen oxidoreductase, EC 1.14.13.-
   NADPH + O2 + H+ + 2-Octaprenyl-3-methyl-6-methoxy-1,4-benzoquinone -> H2O + NADP + 2-Octaprenyl-3-methyl-5-hydroxy-6-methoxy-1,4-benzoquinone  (cytosol)
   Genes: CPS_RS15930

Genes: CPS_RS10365, CPS_RS00570, CPS_RS15120, CPS_RS22370, CPS_RS17600, CPS_RS17400, CPS_RS00565, CPS_RS15930, CPS_RS15555, CPS_RS00815, CPS_RS01830, CPS_RS01365